Pathway: 2-Oxocarboxylic acid metabolism - Nocardia seriolae
KEGG pathway nsr01210
Organism: Nocardia seriolae (Prokaryotes > Bacteria > Actinomycetota > Nocardia)
Genes are placed on KEGG's reference pathway by orthology. The organism may not use every step.
Class: Pathway map

2-Oxocarboxylic acids, also called 2-oxo acids and alpha-keto acids, are the most elementary set of metabolites that includes pyruvate (2-oxopropanoate), 2-oxobutanoate, oxaloacetate (2-oxosuccinate) and 2-oxoglutarate. This diagram illustrates the architecture of chain extension and modification reaction modules for 2-oxocarboxylic acids. The chain extension module RM001 is a tricarboxylic pathway where acetyl-CoA derived carbon is used to extend the chain length by one. The chain modification modules RM002 (including RM032) and RM033, together with a reductive amination step (RC00006 or RC00036), generate basic and branched-chain amino acids, respectively. The modification module RM030 is used in the biosynthesis of glucosinolates, a class of plant secondary metabolites, for conversion to oxime followed by addition of thio-glucose moiety. Furthermore, the chain extension from 2-oxoadipate to 2-oxosuberate is followed by coenzyme B biosynthesis in methonogenic archaea.

Valine/isoleucine biosynthesis, pyruvate => valine / 2-oxobutanoate => isoleucine (module M00019, complete in this genome)
1) Pyruvate => (S)-2-Acetolactate. (S)-2-Acetolactate + CO2 <=> 2 Pyruvate (R00226, EC 2.2.1.6). Catalysed by acetolactate synthase I/II/III large subunit: poxB (NS506_00999), ilvB (NS506_06601); acetolactate synthase I/III small subunit: ilvH (NS506_06600).
2) (S)-2-Acetolactate <=> 3-Hydroxy-3-methyl-2-oxobutanoic acid (R05071, EC 1.1.1.86). Catalysed by ketol-acid reductoisomerase: ilvC (NS506_06599).
3) 3-Hydroxy-3-methyl-2-oxobutanoic acid => (R)-2,3-Dihydroxy-3-methylbutanoate. (R)-2,3-Dihydroxy-3-methylbutanoate + NADP+ <=> 3-Hydroxy-3-methyl-2-oxobutanoic acid + NADPH + H+ (R04440, EC 1.1.1.86). Catalysed by ketol-acid reductoisomerase: ilvC.
* Alternative to steps 2-3: (S)-2-Acetolactate => (R)-2,3-Dihydroxy-3-methylbutanoate. (R)-2,3-Dihydroxy-3-methylbutanoate + NADP+ <=> (S)-2-Acetolactate + NADPH + H+ (R04439, EC 1.1.1.86). Catalysed by ketol-acid reductoisomerase: ilvC.
4) (R)-2,3-Dihydroxy-3-methylbutanoate => 3-Methyl-2-oxobutanoic acid. (R)-2,3-Dihydroxy-3-methylbutanoate <=> 3-Methyl-2-oxobutanoic acid + H2O (R04441, EC 4.2.1.9). Catalysed by dihydroxy-acid dehydratase: ilvD (NS506_05490), NS506_06603.
5) 3-Methyl-2-oxobutanoic acid <=> L-Valine. L-Valine + 2-Oxoglutarate <=> 3-Methyl-2-oxobutanoic acid + L-Glutamate (R01214, EC 2.6.1.42). Catalysed by branched-chain amino acid aminotransferase: NS506_03246.
6) New starting compound: 2-Oxobutanoate => (S)-2-Aceto-2-hydroxybutanoate. Pyruvate + 2-Oxobutanoate <=> (S)-2-Aceto-2-hydroxybutanoate + CO2 (R08648, EC 2.2.1.6). Catalysed by acetolactate synthase I/II/III large subunit: poxB, ilvB; acetolactate synthase I/III small subunit: ilvH.
7) (S)-2-Aceto-2-hydroxybutanoate <=> (R)-3-Hydroxy-3-methyl-2-oxopentanoate (R05069, EC 1.1.1.86). Catalysed by ketol-acid reductoisomerase: ilvC.
8) (R)-3-Hydroxy-3-methyl-2-oxopentanoate => (R)-2,3-Dihydroxy-3-methylpentanoate. (R)-2,3-Dihydroxy-3-methylpentanoate + NADP+ <=> (R)-3-Hydroxy-3-methyl-2-oxopentanoate + NADPH + H+ (R05068, EC 1.1.1.86). Catalysed by ketol-acid reductoisomerase: ilvC.
9) (R)-2,3-Dihydroxy-3-methylpentanoate => (S)-3-Methyl-2-oxopentanoic acid. (R)-2,3-Dihydroxy-3-methylpentanoate <=> (S)-3-Methyl-2-oxopentanoic acid + H2O (R05070, EC 4.2.1.9). Catalysed by dihydroxy-acid dehydratase: ilvD, NS506_06603.
10) (S)-3-Methyl-2-oxopentanoic acid <=> L-Isoleucine. L-Isoleucine + 2-Oxoglutarate <=> (S)-3-Methyl-2-oxopentanoic acid + L-Glutamate (R02199, EC 2.6.1.42). Catalysed by branched-chain amino acid aminotransferase: NS506_03246.

Citrate cycle, first carbon oxidation, oxaloacetate => 2-oxoglutarate (module M00010, complete in this genome)
1) Oxaloacetate + Acetyl-CoA => Citrate. Citrate + CoA <=> Acetyl-CoA + H2O + Oxaloacetate (R00351, EC 2.3.3.1, 2.3.3.5). Catalysed by citrate synthase: gltA (NS506_06512), NS506_07778, NS506_07781.
2) Citrate => Isocitrate. Citrate <=> cis-Aconitate + H2O (R01325, EC 4.2.1.3). Catalysed by aconitate hydratase: acnA (NS506_04919). Then: Isocitrate <=> cis-Aconitate + H2O (R01900, EC 4.2.1.3). Catalysed by aconitate hydratase: acnA. Alternatively: Citrate <=> Isocitrate (R01324, EC 4.2.1.3). Catalysed by aconitate hydratase: acnA.
3) Isocitrate => 2-Oxoglutarate. Isocitrate + NADP+ <=> Oxalosuccinate + NADPH + H+ (R01899, EC 1.1.1.42). Catalysed by isocitrate dehydrogenase: idh1 (NS506_07396). Then: Oxalosuccinate <=> 2-Oxoglutarate + CO2 (R00268, EC 1.1.1.42). Catalysed by isocitrate dehydrogenase: idh1. Alternatively: Isocitrate + NADP+ <=> 2-Oxoglutarate + CO2 + NADPH + H+ (R00267, EC 1.1.1.42). Catalysed by isocitrate dehydrogenase: idh1.

Ornithine biosynthesis, glutamate => ornithine (module M00028, complete in this genome)
1) L-Glutamate => N-Acetyl-L-glutamate. Acetyl-CoA + L-Glutamate <=> CoA + N-Acetyl-L-glutamate (R00259, EC 2.3.1.1). Catalysed by amino-acid N-acetyltransferase: NS506_06127; glutamate N-acetyltransferase / amino-acid N-acetyltransferase: argJ (NS506_03651); N-acetylglutamate synthase: NS506_00302.
2) N-Acetyl-L-glutamate => N-Acetyl-L-glutamate 5-phosphate. ATP + N-Acetyl-L-glutamate <=> ADP + N-Acetyl-L-glutamate 5-phosphate (R02649, EC 2.7.2.8). Catalysed by acetylglutamate kinase: NS506_03652.
3) N-Acetyl-L-glutamate 5-phosphate => N-Acetyl-L-glutamate 5-semialdehyde. N-Acetyl-L-glutamate 5-semialdehyde + Orthophosphate + NADP+ <=> N-Acetyl-L-glutamate 5-phosphate + NADPH + H+ (R03443, EC 1.2.1.38). Catalysed by N-acetyl-gamma-glutamyl-phosphate reductase: argC (NS506_03650).
4) N-Acetyl-L-glutamate 5-semialdehyde => N-Acetylornithine. N-Acetylornithine + 2-Oxoglutarate <=> N-Acetyl-L-glutamate 5-semialdehyde + L-Glutamate (R02283, EC 2.6.1.11). Catalysed by acetylornithine/N-succinyldiaminopimelate aminotransferase: argD (NS506_03653).
5) N-Acetylornithine => L-Ornithine. N-Acetylornithine + H2O <=> Acetate + L-Ornithine (R00669, EC 3.5.1.16). Catalysed by acetylornithine deacetylase: argE (NS506_00189). Alternatively: N-Acetylornithine + L-Glutamate <=> L-Ornithine + N-Acetyl-L-glutamate (R02282, EC 2.3.1.35). Catalysed by glutamate N-acetyltransferase / amino-acid N-acetyltransferase: argJ.

Leucine biosynthesis, 2-oxoisovalerate => 2-oxoisocaproate (module M00432, complete in this genome)
1) 3-Methyl-2-oxobutanoic acid + Acetyl-CoA => alpha-Isopropylmalate. alpha-Isopropylmalate + CoA <=> Acetyl-CoA + 3-Methyl-2-oxobutanoic acid + H2O (R01213, EC 2.3.3.13). Catalysed by 2-isopropylmalate synthase: leuA (NS506_00941), NS506_05686.
2) alpha-Isopropylmalate => (2R,3S)-3-Isopropylmalate. alpha-Isopropylmalate <=> 2-Isopropylmaleate + H2O (R03968, EC 4.2.1.33). Catalysed by 3-isopropylmalate/(R)-2-methylmalate dehydratase large subunit: leuC (NS506_06555); 3-isopropylmalate/(R)-2-methylmalate dehydratase small subunit: leuD (NS506_06554). Then: (2R,3S)-3-Isopropylmalate <=> 2-Isopropylmaleate + H2O (R04001, EC 4.2.1.33). Catalysed by 3-isopropylmalate/(R)-2-methylmalate dehydratase large subunit: leuC; 3-isopropylmalate/(R)-2-methylmalate dehydratase small subunit: leuD.
3) (2R,3S)-3-Isopropylmalate => 4-Methyl-2-oxopentanoate. (2R,3S)-3-Isopropylmalate + NAD+ <=> (2S)-2-Isopropyl-3-oxosuccinate + NADH + H+ (R04426, EC 1.1.1.85). Catalysed by 3-isopropylmalate dehydrogenase: leuB (NS506_03574), NS506_06563. Then: 4-Methyl-2-oxopentanoate + CO2 <=> (2S)-2-Isopropyl-3-oxosuccinate (R01652). Non-enzymatic.

Ectoine biosynthesis, aspartate => ectoine (module M00033, complete in this genome)
1) L-Aspartate => 4-Phospho-L-aspartate. ATP + L-Aspartate <=> ADP + 4-Phospho-L-aspartate (R00480, EC 2.7.2.4). Catalysed by aspartate kinase: lysC (NS506_00960).
2) 4-Phospho-L-aspartate => L-Aspartate 4-semialdehyde. L-Aspartate 4-semialdehyde + Orthophosphate + NADP+ <=> 4-Phospho-L-aspartate + NADPH + H+ (R02291, EC 1.2.1.11). Catalysed by aspartate-semialdehyde dehydrogenase: NS506_00961.
3) L-Aspartate 4-semialdehyde => L-2,4-Diaminobutanoate. L-Glutamate + L-Aspartate 4-semialdehyde <=> 2-Oxoglutarate + L-2,4-Diaminobutanoate (R06977, EC 2.6.1.76). Catalysed by diaminobutyrate-2-oxoglutarate transaminase: ectB (NS506_03739), NS506_06988.
4) L-2,4-Diaminobutanoate => N(gamma)-Acetyldiaminobutyrate. L-2,4-Diaminobutanoate + Acetyl-CoA <=> N(gamma)-Acetyldiaminobutyrate + CoA (R06978, EC 2.3.1.178). Catalysed by L-2,4-diaminobutyric acid acetyltransferase: ectA (NS506_03738).
5) N(gamma)-Acetyldiaminobutyrate => Ectoine. N(gamma)-Acetyldiaminobutyrate <=> H2O + Ectoine (R06979, EC 4.2.1.108). Catalysed by L-ectoine synthase: ectC (NS506_03740).

Isoleucine biosynthesis, pyruvate => 2-oxobutanoate (module M00535, partly present)
1) Pyruvate => (R)-2-Methylmalate. Reaction R07399. No gene is listed for this step.
2) (R)-2-Methylmalate => 2-Methylmaleate. (R)-2-Methylmalate <=> 2-Methylmaleate + H2O (R03896, EC 4.2.1.35). Catalysed by 3-isopropylmalate/(R)-2-methylmalate dehydratase large subunit: leuC; 3-isopropylmalate/(R)-2-methylmalate dehydratase small subunit: leuD.
3) 2-Methylmaleate => D-erythro-3-Methylmalate. 2-Methylmaleate + H2O <=> D-erythro-3-Methylmalate (R03898, EC 4.2.1.35). Catalysed by 3-isopropylmalate/(R)-2-methylmalate dehydratase large subunit: leuC; 3-isopropylmalate/(R)-2-methylmalate dehydratase small subunit: leuD.
4) D-erythro-3-Methylmalate => 2-Oxobutanoate. 2-Oxobutanoate + CO2 + NADH + H+ <=> D-erythro-3-Methylmalate + NAD+ (R00994, EC 1.1.1.85). Catalysed by 3-isopropylmalate dehydrogenase: leuB, NS506_06563.

Further reactions
* 2-Oxoglutarate <=> L-Glutamate. L-Alanine + 2-Oxoglutarate <=> Pyruvate + L-Glutamate (R00258, EC 2.6.1.2). Catalysed by alanine-synthesizing transaminase: alaA (NS506_01080), NS506_05857.
* 2-Oxoglutarate => Succinyl-CoA. 2 Reduced ferredoxin + Succinyl-CoA + CO2 + 2 H+ <=> 2 Oxidized ferredoxin + 2-Oxoglutarate + CoA (R01197, EC 1.2.7.11, 1.2.7.3). Catalysed by 2-oxoglutarate/2-oxoacid ferredoxin oxidoreductase subunit alpha: korA (NS506_05539); 2-oxoglutarate/2-oxoacid ferredoxin oxidoreductase subunit beta: korB (NS506_05538).
* 2-Oxoglutarate => Succinyl-CoA. 2-Oxoglutarate + CoA + NAD+ <=> Succinyl-CoA + CO2 + NADH + H+ (R08549, EC 1.2.1.105). Catalysed by dihydrolipoyl dehydrogenase: pdhD (NS506_00253), NS506_03143; multifunctional 2-oxoglutarate metabolism enzyme: NS506_02005.
* 2-Oxoadipate => Glutaryl-CoA. 2-Oxoadipate + CoA + NAD+ <=> Glutaryl-CoA + CO2 + NADH + H+ (R01933, EC 1.2.1.-). Catalysed by dihydrolipoyl dehydrogenase: pdhD, NS506_03143.
* 2-Oxoadipate <=> L-2-Aminoadipate. L-2-Aminoadipate + 2-Oxoglutarate <=> 2-Oxoadipate + L-Glutamate (R01939, EC 2.6.1.39). Catalysed by 2-aminoadipate transaminase: lysN (NS506_07325).
* Pyruvate => Acetyl-CoA. Pyruvate + CoA + NAD+ <=> Acetyl-CoA + CO2 + NADH + H+ (R00209, EC 1.2.1.104). Catalysed by pyruvate dehydrogenase E1 component subunit alpha: pdhA (NS506_03142), NS506_04412; pyruvate dehydrogenase E1 component subunit beta: pdhB (NS506_03141), NS506_04413; pyruvate dehydrogenase E1 component: aceE (NS506_03003); dihydrolipoyl dehydrogenase: pdhD, NS506_03143; pyruvate dehydrogenase E2 component (dihydrolipoyllysine-residue acetyltransferase): NS506_03140, dlsT (NS506_03166), NS506_04414.
* Pyruvate => Acetyl-CoA. 2 Reduced ferredoxin + Acetyl-CoA + CO2 + 2 H+ <=> 2 Oxidized ferredoxin + Pyruvate + CoA (R01196, EC 1.2.7.11). Catalysed by 2-oxoglutarate/2-oxoacid ferredoxin oxidoreductase subunit alpha: korA; 2-oxoglutarate/2-oxoacid ferredoxin oxidoreductase subunit beta: korB.
* 3-Methyl-2-oxobutanoic acid => 2-Methylpropanoyl-CoA. 3-Methyl-2-oxobutanoic acid + CoA + NAD+ <=> 2-Methylpropanoyl-CoA + CO2 + NADH + H+ (R01210, EC 1.2.1.25). Catalysed by 2-oxoisovalerate dehydrogenase E1 component subunit alpha: NS506_07258; 2-oxoisovalerate dehydrogenase E1 component subunit beta: NS506_07259; dihydrolipoyl dehydrogenase: pdhD, NS506_03143; 2-oxoisovalerate dehydrogenase E2 component (dihydrolipoyl transacylase): NS506_07260; 2-oxoisovalerate dehydrogenase E1 component: bkdA (NS506_04175).
* 2-Oxobutanoate <=> (S)-2-Aminobutanoate. (S)-2-Aminobutanoate + 2-Oxoglutarate <=> 2-Oxobutanoate + L-Glutamate (R10991, EC 2.6.1.42). Catalysed by branched-chain amino acid aminotransferase: NS506_03246.
* (S)-3-Methyl-2-oxopentanoic acid => (S)-2-Methylbutanoyl-CoA. (S)-3-Methyl-2-oxopentanoic acid + CoA + NAD+ <=> (S)-2-Methylbutanoyl-CoA + CO2 + NADH + H+ (R03171, EC 1.2.1.25). Catalysed by 2-oxoisovalerate dehydrogenase E1 component subunit alpha: NS506_07258; 2-oxoisovalerate dehydrogenase E1 component subunit beta: NS506_07259; dihydrolipoyl dehydrogenase: pdhD, NS506_03143; 2-oxoisovalerate dehydrogenase E2 component (dihydrolipoyl transacylase): NS506_07260; 2-oxoisovalerate dehydrogenase E1 component: bkdA.
* alpha-Isopropylmalate => (2R,3S)-3-Isopropylmalate. (2R,3S)-3-Isopropylmalate <=> alpha-Isopropylmalate (R10170, EC 4.2.1.33). Catalysed by 3-isopropylmalate/(R)-2-methylmalate dehydratase large subunit: leuC; 3-isopropylmalate/(R)-2-methylmalate dehydratase small subunit: leuD.
* (2R,3S)-3-Isopropylmalate => 4-Methyl-2-oxopentanoate. (2R,3S)-3-Isopropylmalate + NAD+ <=> 4-Methyl-2-oxopentanoate + CO2 + NADH + H+ (R10052, EC 1.1.1.85). Catalysed by 3-isopropylmalate dehydrogenase: leuB, NS506_06563.
* 4-Methyl-2-oxopentanoate <=> L-Leucine. L-Leucine + 2-Oxoglutarate <=> 4-Methyl-2-oxopentanoate + L-Glutamate (R01090, EC 2.6.1.42). Catalysed by branched-chain amino acid aminotransferase: NS506_03246.
* 4-Methyl-2-oxopentanoate => 3-Methylbutanoyl-CoA. 4-Methyl-2-oxopentanoate + CoA + NAD+ <=> 3-Methylbutanoyl-CoA + CO2 + NADH + H+ (R01651, EC 1.2.1.25). Catalysed by 2-oxoisovalerate dehydrogenase E1 component subunit alpha: NS506_07258; 2-oxoisovalerate dehydrogenase E1 component subunit beta: NS506_07259; dihydrolipoyl dehydrogenase: pdhD, NS506_03143; 2-oxoisovalerate dehydrogenase E2 component (dihydrolipoyl transacylase): NS506_07260; 2-oxoisovalerate dehydrogenase E1 component: bkdA.
* L-Alanine <=> Pyruvate. L-Alanine + Glyoxylate <=> Pyruvate + Glycine (R00369, EC 2.6.1.-). Catalysed by 2-aminoadipate transaminase: lysN.
* 2-(2'-Methylthio)ethylmalic acid <=> 3-(2'-Methylthio)ethylmalic acid (R08620, EC 4.2.1.170). Catalysed by 3-isopropylmalate/(R)-2-methylmalate dehydratase large subunit: leuC.
* Links 2-Oxo-5-methylthiopentanoic acid and Homomethionine. 2-Oxo-5-methylthiopentanoic acid + L-Amino acid <=> Homomethionine + 2-Oxo acid (R08622, EC 2.6.1.-). Catalysed by branched-chain amino acid aminotransferase: NS506_03246.
* 2-(3'-Methylthio)propylmalic acid <=> 3-(3'-Methylthio)propylmalic acid (R08624, EC 4.2.1.170). Catalysed by 3-isopropylmalate/(R)-2-methylmalate dehydratase large subunit: leuC.
* Links 2-Oxo-6-methylthiohexanoic acid and Dihomomethionine. 2-Oxo-6-methylthiohexanoic acid + L-Amino acid <=> Dihomomethionine + 2-Oxo acid (R08626, EC 2.6.1.-). Catalysed by branched-chain amino acid aminotransferase: NS506_03246.
* 2-(4'-Methylthio)butylmalic acid <=> 3-(4'-Methylthio)butylmalic acid (R08628, EC 4.2.1.170). Catalysed by 3-isopropylmalate/(R)-2-methylmalate dehydratase large subunit: leuC.
* 2-(5'-Methylthio)pentylmalic acid <=> 3-(5'-Methylthio)pentylmalic acid (R08634, EC 4.2.1.170). Catalysed by 3-isopropylmalate/(R)-2-methylmalate dehydratase large subunit: leuC.
* 2-(6'-Methylthio)hexylmalic acid <=> 3-(6'-Methylthio)hexylmalic acid (R08641, EC 4.2.1.170). Catalysed by 3-isopropylmalate/(R)-2-methylmalate dehydratase large subunit: leuC.
* 2-(7'-Methylthio)heptylmalic acid <=> 3-(7'-Methylthio)heptylmalic acid (R08645, EC 4.2.1.170). Catalysed by 3-isopropylmalate/(R)-2-methylmalate dehydratase large subunit: leuC.

Modules complete in this genome
* Valine/isoleucine biosynthesis, pyruvate => valine / 2-oxobutanoate => isoleucine (M00019)
* Ornithine biosynthesis, glutamate => ornithine (M00028)
* Ectoine biosynthesis, aspartate => ectoine (M00033)
* Citrate cycle, first carbon oxidation, oxaloacetate => 2-oxoglutarate (M00010)
* Citrate cycle, second carbon oxidation, 2-oxoglutarate => oxaloacetate (M00011)
* Leucine biosynthesis, 2-oxoisovalerate => 2-oxoisocaproate (M00432)
* Pyruvate oxidation, pyruvate => acetyl-CoA (M00307)

Related pathways
* Citrate cycle (TCA cycle); Arginine biosynthesis; Alanine, aspartate and glutamate metabolism; Glycine, serine and threonine metabolism; Cysteine and methionine metabolism; Valine, leucine and isoleucine biosynthesis; Lysine biosynthesis; Lysine degradation; Pyruvate metabolism; Propanoate metabolism; Methane metabolism
